mbry_add_from_modelseed_3_2 (xinlia/BuildGEM): Galactose metabolism
Organism: Methylocystis bryophila
8 reactions.
The model file names no subsystems; reactions are grouped by the subsystem or pathway that their identifiers have in BiGG, VMH, KEGG or MetaCyc, so a group may be only a fragment of its pathway.

reaction | equation | compartment | EC | gene rule | PMID
ATP:D-tagatose-6-phosphate 1-phosphotransferase | D-Tagatose 6-phosphate + ATP <-> D-Tagatose 1,6-biphosphate + ADP + H+ | cytosol | 2.7.1.11, 2.7.1.144, 2.7.1.56 | - | -
CTP:D-Tagatose 6-phosphate 1-phosphotransferase | CTP + D-Tagatose 6-phosphate <-> H+ + CDP + D-Tagatose 1,6-biphosphate | cytosol | 2.7.1.11 | - | -
UTP:D-Tagatose 6-phosphate 1-phosphotransferase | UTP + D-Tagatose 6-phosphate <-> UDP + H+ + D-Tagatose 1,6-biphosphate | cytosol | 2.7.1.11 | - | -
ITP:D-Tagatose 6-phosphate 1-phosphotransferase | ITP + D-Tagatose 6-phosphate <-> H+ + IDP + D-Tagatose 1,6-biphosphate | cytosol | 2.7.1.11 | - | -
UDPglucose 4-epimerase | UDP-glucose <-> UDP-galactose | cytosol | 5.1.3.2 | - | -
UDPglucose:alpha-D-galactose-1-phosphate uridylyltransferase | UDP-glucose + D-Galactose 1-phosphate <-> UDP-galactose + Glucose-1-phosphate | cytosol | 2.7.7.12 | - | -
Galactan galactohydrolase | H2O -> Galactose | cytosol | 3.2.1.145, 3.2.1.23, 3.2.1.M17 | - | -
ATP:D-galactose 1-phosphotransferase | ATP + Galactose -> D-Galactose 1-phosphate + ADP + H+ | cytosol | 2.7.1.6 | - | -